Reactions with no subsystem in Komagataella phaffii GS115 (part 78 of 122)
Subsystem of modelPP_BGL (edkerk/pcSecYeastSpecies), a genome-scale metabolic model of Komagataella phaffii GS115. It holds 18080 reactions and 849 genes.

- PAS_chr4_0709_misfolding → PAS_chr4_0709_subunit in the cytoplasm. PAS_chr4_0709 Misfolding, no gene assigned.
- 1393 H2O + 1393 ATP + PAS_chr4_0709_subunit → 1393 H+ + 1393 Phosphate + 28 L-Glutamine + 79 L-Glutamate + 1393 ADP + 19 L-Methionine + 59 L-Serine + 56 L-Alanine + 76 L-Aspartate + 58 Glycine + 45 L-Asparagine + 55 L-Arginine + 23 L-Tryptophan + 45 L-Phenylalanine + 90 L-Lysine + 49 L-Tyrosine + 62 L-Threonine + 8 L-Cysteine + 97 L-Leucine + 18 L-Histidine + 82 L-Valine + 51 L-Proline + 73 L-Isoleucine in the cytoplasm. r_PAS_chr4_0709_subunit_degradation, no gene assigned.
- PAS_chr4_0712_peptide → PAS_chr4_0712_translocate_1 in the cytoplasm. PAS_chr4_0712_Post_translation_PSTA_sec_RAC_complex, no gene assigned.
- H2O + ATP + PAS_chr4_0712_translocate_1 → H+ + Phosphate + ADP + PAS_chr4_0712_translocate_2 in the cytoplasm. PAS_chr4_0712_Post_translation_PSTA_sec_Ssa1_Ydj1_Snl1_complex, no gene assigned.
- PAS_chr4_0712_translocate_2 → PAS_chr4_0712_translocate_3 in the cytoplasm. PAS_chr4_0712_Post_translation_PSTA_sec_SEC61SEC63C_complex, no gene assigned.
- 2 Dolichyl phosphate D-mannose + PAS_chr4_0712 → 2 Dolichyl phosphate + PAS_chr4_0712_OG_M1 in the endoplasmic reticulum. PAS_chr4_0712_OG_EROG_Pmt2p_Pmt5p_Pmt1p_Pmt6p_Pmt4p_complex ER O-glycosylation, no gene assigned.
- 12 ATP + 12 H2O + PAS_chr4_0712_OG_M1 → 12 ADP + 12 Phosphate + 12 H+ + PAS_chr4_0712_OG_M1_misf in the endoplasmic reticulum. PAS chr4 0712 OG M1 ERAD misfold sec Kar2p complex, no gene assigned.
- PAS_chr4_0712_OG_M1_misf → PAS_chr4_0712_OG_M1_misf_G1 in the endoplasmic reticulum. PAS chr4 0712 OG M1 ERAD2B, no gene assigned.
- PAS_chr4_0712_OG_M1_misf_G1 → PAS_chr4_0712_OG_M1_misf_G2 in the endoplasmic reticulum. PAS_chr4_0712_OG_M1_ER no real function3, no gene assigned.
- PAS_chr4_0712_OG_M1_misf_G2 → PAS_chr4_0712_OG_M1_misf_G3 in the endoplasmic reticulum. PAS_chr4_0712_OG_M1_ER no real function4, no gene assigned.
- PAS_chr4_0712_OG_M1_misf_G3 → PAS_chr4_0712_OG_M1_misf_G4 in the endoplasmic reticulum. PAS chr4 0712 OG M1 GPImisfoldII, no gene assigned.
- PAS_chr4_0712_OG_M1_misf_G4 → PAS_chr4_0712_OG_M1_misf_G5 in the endoplasmic reticulum. PAS chr4 0712 OG M1 sec Ubc6p Ubc7p Hrd1p Hrd3p Der1p complex, no gene assigned.
- PAS_chr4_0712_OG_M1_misf_G4 → PAS_chr4_0712_OG_M1_misf_G5 in the endoplasmic reticulum. PAS chr4 0712 OG M1 ERADM2 sec Ubc6p Ubc7p Doa10p complex, no gene assigned.
- PAS_chr4_0712_OG_M1_misf → PAS_chr4_0712_OG_M1_misf2 in the endoplasmic reticulum. PAS chr4 0712 OG M1 cycle accumulation, no gene assigned.
- 120 ATP + 120 H2O + PAS_chr4_0712_OG_M1_misf2 → 120 ADP + 120 Phosphate + 120 H+ + PAS_chr4_0712_OG_M1_misfolding_acc in the endoplasmic reticulum. PAS chr4 0712 OG M1 cycle accumulation sec acc kar2p complex, no gene assigned.
- H2O + GTP + PAS_chr4_0712_OG_M1 → Phosphate + H+ + GDP + PAS_chr4_0712_OG_M1_COP_coated in the endoplasmic reticulum. PAS_chr4_0712_OG_M1_COPII_TransM_ERGL1B_sec_Sec12p_Sar1p_Sec23p_Sec24p_Bet1p_Bos1p_complex Pre budding complex forming for soluble proteins, no gene assigned.
- H2O + GTP + PAS_chr4_0712_OG_M1 → Phosphate + H+ + GDP + PAS_chr4_0712_OG_M1_COP_coated in the endoplasmic reticulum. PAS_chr4_0712_OG_M1_COPII_TransM_ERGL1B_sec_Sec12p_Sar1p_Shl23p_Lst1p_Bet1p_Bos1p_complex Pre budding complex forming for soluble proteins, no gene assigned.
- PAS_chr4_0730_peptide → PAS_chr4_0730_folding in the cytoplasm. PAS_chr4_0730 folding into c, no gene assigned.
- PAS_chr4_0730_folding → PAS_chr4_0730_misfolding in the cytoplasm. PAS_chr4_0730 Misfolding, no gene assigned.
- PAS_chr4_0730_misfolding → PAS_chr4_0730_subunit in the cytoplasm. PAS_chr4_0730 Misfolding, no gene assigned.
- 304 H2O + 304 ATP + PAS_chr4_0730_subunit → 304 H+ + 304 Phosphate + 5 L-Glutamine + 21 L-Glutamate + 304 ADP + 5 L-Methionine + 11 L-Serine + 11 L-Alanine + 15 L-Aspartate + 20 Glycine + 14 L-Asparagine + 7 L-Arginine + 3 L-Tryptophan + 16 L-Phenylalanine + 12 L-Lysine + 7 L-Tyrosine + 13 L-Threonine + 5 L-Cysteine + 16 L-Leucine + 7 L-Histidine + 20 L-Valine + 11 L-Proline + 16 L-Isoleucine in the cytoplasm. r_PAS_chr4_0730_subunit_degradation, no gene assigned.
- PAS_chr4_0731_peptide → PAS_chr4_0731_folding in the cytoplasm. PAS_chr4_0731 folding into c, no gene assigned.
- PAS_chr4_0731_folding → PAS_chr4_0731_misfolding in the cytoplasm. PAS_chr4_0731 Misfolding, no gene assigned.
- PAS_chr4_0731_misfolding → PAS_chr4_0731_subunit in the cytoplasm. PAS_chr4_0731 Misfolding, no gene assigned.
- 569 H2O + 569 ATP + PAS_chr4_0731_subunit → 569 H+ + 569 Phosphate + 16 L-Glutamine + 41 L-Glutamate + 569 ADP + 12 L-Methionine + 28 L-Serine + 25 L-Alanine + 31 L-Aspartate + 32 Glycine + 9 L-Asparagine + 20 L-Arginine + 9 L-Phenylalanine + 44 L-Lysine + 9 L-Tyrosine + 23 L-Threonine + 4 L-Cysteine + 45 L-Leucine + 8 L-Histidine + 24 L-Valine + 26 L-Proline + 33 L-Isoleucine in the cytoplasm. r_PAS_chr4_0731_subunit_degradation, no gene assigned.
- PAS_chr4_0732_peptide → PAS_chr4_0732_translocate_1 in the cytoplasm. PAS_chr4_0732_Post_translation_PSTA_sec_RAC_complex, no gene assigned.
- H2O + ATP + PAS_chr4_0732_translocate_1 → H+ + Phosphate + ADP + PAS_chr4_0732_translocate_2 in the cytoplasm. PAS_chr4_0732_Post_translation_PSTA_sec_Ssa1_Ydj1_Snl1_complex, no gene assigned.
- PAS_chr4_0732_translocate_2 → PAS_chr4_0732_translocate_3 in the cytoplasm. PAS_chr4_0732_Post_translation_PSTA_sec_SEC61SEC63C_complex, no gene assigned.
- (Glc)3(GlcNAc)2(Man)9(PP-Dol)1 + PAS_chr4_0732 → Dolichyl phosphate + PAS_chr4_0732_G3M9 in the endoplasmic reticulum. PAS_chr4_0732_ERNG_NG_OSTC_complex ER N-glycosylation, no gene assigned.
- H2O + PAS_chr4_0732_G3M9 → D-Glucose + PAS_chr4_0732_G2M9 in the endoplasmic reticulum. PAS_chr4_0732_ERNG_FLI_NG_Cwh41p_complex ER Glycan trimming I, no gene assigned.
- H2O + PAS_chr4_0732_G2M9 → D-Glucose + PAS_chr4_0732_G1M9 in the endoplasmic reticulum. PAS_chr4_0732_ERNG_FLII_NG_Rot2p_complex ER Glycan trimming II, no gene assigned.
- H2O + PAS_chr4_0732_G1M9 → D-Glucose + PAS_chr4_0732_M9 in the endoplasmic reticulum. PAS_chr4_0732_ERNG_FLIII_NG_Rot2p_complex ER Glycan trimming III, no gene assigned.
- H2O + PAS_chr4_0732_M9 → D-Mannose + PAS_chr4_0732_M8 in the endoplasmic reticulum. PAS_chr4_0732_ERNG_FLIV_NG_Mns1p_complex ER demanosylation I, no gene assigned.
- H2O + GTP + PAS_chr4_0732_M8 → Phosphate + H+ + GDP + PAS_chr4_0732_M8_COP_coated in the endoplasmic reticulum. PAS_chr4_0732_M8_COPII_TransM_ERGL1B_sec_Sec12p_Sar1p_Sec23p_Sec24p_Bet1p_Bos1p_complex Pre budding complex forming for soluble proteins, no gene assigned.
- H2O + GTP + PAS_chr4_0732_M8 → Phosphate + H+ + GDP + PAS_chr4_0732_M8_COP_coated in the endoplasmic reticulum. PAS_chr4_0732_M8_COPII_TransM_ERGL1B_sec_Sec12p_Sar1p_Shl23p_Lst1p_Bet1p_Bos1p_complex Pre budding complex forming for soluble proteins, no gene assigned.
- 29 ATP + 29 H2O + PAS_chr4_0732_M9 → 29 ADP + 29 Phosphate + 29 H+ + PAS_chr4_0732_M9_misf in the endoplasmic reticulum. PAS chr4 0732 M9 ERAD misfold sec Kar2p complex, no gene assigned.
- PAS_chr4_0732_M9_misf → PAS_chr4_0732_M9_misf_G1 in the endoplasmic reticulum. PAS chr4 0732 M9 ERAD2B, no gene assigned.
- H2O + PAS_chr4_0732_M9_misf_G1 → D-Mannose + PAS_chr4_0732_M9_misf_G2 in the endoplasmic reticulum. PAS_chr4_0732_M9_ER demanosylation_s_ERAD3A_sec_Mns1p_complex, no gene assigned.
- H2O + PAS_chr4_0732_M9_misf_G2 → D-Mannose + PAS_chr4_0732_M9_misf_G3 in the endoplasmic reticulum. PAS_chr4_0732_M9_ERNG_FL_NG_Htm1p_Pdi1P complex ER demanosylation, no gene assigned.
- PAS_chr4_0732_M9_misf_G3 → PAS_chr4_0732_M9_misf_G4 in the endoplasmic reticulum. PAS chr4 0732 M9 GPImisfoldII, no gene assigned.
- PAS_chr4_0732_M9_misf_G4 → PAS_chr4_0732_M9_misf_G5 in the endoplasmic reticulum. PAS_chr4_0732_M9_Survaliancecplx formation of misfoled protein_Yos9p_Hrd3p_Hrd1p_Usa1p_Der1p, no gene assigned.
- PAS_chr4_0732_M9_misf → PAS_chr4_0732_M9_misf2 in the endoplasmic reticulum. PAS chr4 0732 M9 cycle accumulation, no gene assigned.
- 290 ATP + 290 H2O + PAS_chr4_0732_M9_misf2 → 290 ADP + 290 Phosphate + 290 H+ + PAS_chr4_0732_M9_misfolding_acc in the endoplasmic reticulum. PAS chr4 0732 M9 cycle accumulation sec acc kar2p complex, no gene assigned.
- PAS_chr4_0736_peptide → PAS_chr4_0736_folding in the cytoplasm. PAS_chr4_0736 folding into c, no gene assigned.
- PAS_chr4_0736_folding → PAS_chr4_0736_misfolding in the cytoplasm. PAS_chr4_0736 Misfolding, no gene assigned.
- PAS_chr4_0736_misfolding → PAS_chr4_0736_subunit in the cytoplasm. PAS_chr4_0736 Misfolding, no gene assigned.
- 573 H2O + 573 ATP + PAS_chr4_0736_subunit → 573 H+ + 573 Phosphate + 16 L-Glutamine + 42 L-Glutamate + 573 ADP + 15 L-Methionine + 21 L-Serine + 28 L-Alanine + 28 L-Aspartate + 33 Glycine + 14 L-Asparagine + 32 L-Arginine + 3 L-Tryptophan + 14 L-Phenylalanine + 34 L-Lysine + 10 L-Tyrosine + 26 L-Threonine + 7 L-Cysteine + 31 L-Leucine + L-Histidine + 30 L-Valine + 25 L-Proline + 32 L-Isoleucine in the cytoplasm. r_PAS_chr4_0736_subunit_degradation, no gene assigned.
- PAS_chr4_0737_peptide → PAS_chr4_0737_translocate_1 in the cytoplasm. PAS_chr4_0737_Post_translation_PSTA_sec_RAC_complex, no gene assigned.
- H2O + ATP + PAS_chr4_0737_translocate_1 → H+ + Phosphate + ADP + PAS_chr4_0737_translocate_2 in the cytoplasm. PAS_chr4_0737_Post_translation_PSTA_sec_Ssa1_Ydj1_Snl1_complex, no gene assigned.
- PAS_chr4_0737_translocate_2 → PAS_chr4_0737_translocate_3 in the cytoplasm. PAS_chr4_0737_Post_translation_PSTA_sec_SEC61SEC63C_complex, no gene assigned.
- Dolichyl phosphate D-mannose + PAS_chr4_0737 → Dolichyl phosphate + PAS_chr4_0737_OG_M1 in the endoplasmic reticulum. PAS_chr4_0737_OG_EROG_Pmt2p_Pmt5p_Pmt1p_Pmt6p_Pmt4p_complex ER O-glycosylation, no gene assigned.
- (Glc)3(GlcNAc)2(Man)9(PP-Dol)1 + PAS_chr4_0737_OG_M1 → Dolichyl phosphate + PAS_chr4_0737_OG_M1_G3M9 in the endoplasmic reticulum. PAS_chr4_0737_OG_M1_ERNG_NG_OSTC_complex ER N-glycosylation, no gene assigned.
- H2O + PAS_chr4_0737_OG_M1_G3M9 → D-Glucose + PAS_chr4_0737_OG_M1_G2M9 in the endoplasmic reticulum. PAS_chr4_0737_OG_M1_ERNG_FLI_NG_Cwh41p_complex ER Glycan trimming I, no gene assigned.
- H2O + PAS_chr4_0737_OG_M1_G2M9 → D-Glucose + PAS_chr4_0737_OG_M1_G1M9 in the endoplasmic reticulum. PAS_chr4_0737_OG_M1_ERNG_FLII_NG_Rot2p_complex ER Glycan trimming II, no gene assigned.
- H2O + PAS_chr4_0737_OG_M1_G1M9 → D-Glucose + PAS_chr4_0737_OG_M1_M9 in the endoplasmic reticulum. PAS_chr4_0737_OG_M1_ERNG_FLIII_NG_Rot2p_complex ER Glycan trimming III, no gene assigned.
- H2O + PAS_chr4_0737_OG_M1_M9 → D-Mannose + PAS_chr4_0737_OG_M1_M8 in the endoplasmic reticulum. PAS_chr4_0737_OG_M1_ERNG_FLIV_NG_Mns1p_complex ER demanosylation I, no gene assigned.
- H2O + GTP + PAS_chr4_0737_OG_M1_M8 → Phosphate + H+ + GDP + PAS_chr4_0737_OG_M1_M8_COP_coated in the endoplasmic reticulum. PAS_chr4_0737_OG_M1_M8_COPII_TransM_ERGL1B_sec_Sec12p_Sar1p_Sec23p_Sec24p_Bet1p_Bos1p_complex Pre budding complex forming for soluble proteins, no gene assigned.
- H2O + GTP + PAS_chr4_0737_OG_M1_M8 → Phosphate + H+ + GDP + PAS_chr4_0737_OG_M1_M8_COP_coated in the endoplasmic reticulum. PAS_chr4_0737_OG_M1_M8_COPII_TransM_ERGL1B_sec_Sec12p_Sar1p_Shl23p_Lst1p_Bet1p_Bos1p_complex Pre budding complex forming for soluble proteins, no gene assigned.
- 8 ATP + 8 H2O + PAS_chr4_0737_OG_M1_M9 → 8 ADP + 8 Phosphate + 8 H+ + PAS_chr4_0737_OG_M1_M9_misf in the endoplasmic reticulum. PAS chr4 0737 OG M1 M9 ERAD misfold sec Kar2p complex, no gene assigned.
- PAS_chr4_0737_OG_M1_M9_misf → PAS_chr4_0737_OG_M1_M9_misf_G1 in the endoplasmic reticulum. PAS chr4 0737 OG M1 M9 ERAD2B, no gene assigned.
- H2O + PAS_chr4_0737_OG_M1_M9_misf_G1 → D-Mannose + PAS_chr4_0737_OG_M1_M9_misf_G2 in the endoplasmic reticulum. PAS_chr4_0737_OG_M1_M9_ER demanosylation_s_ERAD3A_sec_Mns1p_complex, no gene assigned.
- H2O + PAS_chr4_0737_OG_M1_M9_misf_G2 → D-Mannose + PAS_chr4_0737_OG_M1_M9_misf_G3 in the endoplasmic reticulum. PAS_chr4_0737_OG_M1_M9_ERNG_FL_NG_Htm1p_Pdi1P complex ER demanosylation, no gene assigned.
- PAS_chr4_0737_OG_M1_M9_misf_G3 → PAS_chr4_0737_OG_M1_M9_misf_G4 in the endoplasmic reticulum. PAS chr4 0737 OG M1 M9 GPImisfoldII, no gene assigned.
- PAS_chr4_0737_OG_M1_M9_misf_G4 → PAS_chr4_0737_OG_M1_M9_misf_G5 in the endoplasmic reticulum. PAS_chr4_0737_OG_M1_M9_Survaliancecplx formation of misfoled protein_Yos9p_Hrd3p_Hrd1p_Usa1p_Der1p, no gene assigned.
- PAS_chr4_0737_OG_M1_M9_misf → PAS_chr4_0737_OG_M1_M9_misf2 in the endoplasmic reticulum. PAS chr4 0737 OG M1 M9 cycle accumulation, no gene assigned.
- 80 ATP + 80 H2O + PAS_chr4_0737_OG_M1_M9_misf2 → 80 ADP + 80 Phosphate + 80 H+ + PAS_chr4_0737_OG_M1_M9_misfolding_acc in the endoplasmic reticulum. PAS chr4 0737 OG M1 M9 cycle accumulation sec acc kar2p complex, no gene assigned.
- PAS_chr4_0743_peptide → PAS_chr4_0743_translocate_1 in the cytoplasm. PAS_chr4_0743_Post_translation_PSTA_sec_RAC_complex, no gene assigned.
- H2O + ATP + PAS_chr4_0743_translocate_1 → H+ + Phosphate + ADP + PAS_chr4_0743_translocate_2 in the cytoplasm. PAS_chr4_0743_Post_translation_PSTA_sec_Ssa1_Ydj1_Snl1_complex, no gene assigned.
- PAS_chr4_0743_translocate_2 → PAS_chr4_0743_translocate_3 in the cytoplasm. PAS_chr4_0743_Post_translation_PSTA_sec_SEC61SEC63C_complex, no gene assigned.
- 2 (Glc)3(GlcNAc)2(Man)9(PP-Dol)1 + PAS_chr4_0743 → 2 Dolichyl phosphate + PAS_chr4_0743_G3M9 in the endoplasmic reticulum. PAS_chr4_0743_ERNG_NG_OSTC_complex ER N-glycosylation, no gene assigned.
- 2 H2O + PAS_chr4_0743_G3M9 → 2 D-Glucose + PAS_chr4_0743_G2M9 in the endoplasmic reticulum. PAS_chr4_0743_ERNG_FLI_NG_Cwh41p_complex ER Glycan trimming I, no gene assigned.
- 2 H2O + PAS_chr4_0743_G2M9 → 2 D-Glucose + PAS_chr4_0743_G1M9 in the endoplasmic reticulum. PAS_chr4_0743_ERNG_FLII_NG_Rot2p_complex ER Glycan trimming II, no gene assigned.
- 2 H2O + PAS_chr4_0743_G1M9 → 2 D-Glucose + PAS_chr4_0743_M9 in the endoplasmic reticulum. PAS_chr4_0743_ERNG_FLIII_NG_Rot2p_complex ER Glycan trimming III, no gene assigned.
- 2 H2O + PAS_chr4_0743_M9 → 2 D-Mannose + PAS_chr4_0743_M8 in the endoplasmic reticulum. PAS_chr4_0743_ERNG_FLIV_NG_Mns1p_complex ER demanosylation I, no gene assigned.
- H2O + GTP + PAS_chr4_0743_M8 → Phosphate + H+ + GDP + PAS_chr4_0743_M8_COP_coated in the endoplasmic reticulum. PAS_chr4_0743_M8_COPII_TransM_ERGL1B_sec_Sec12p_Sar1p_Sec23p_Sec24p_Bet1p_Bos1p_complex Pre budding complex forming for soluble proteins, no gene assigned.
- H2O + GTP + PAS_chr4_0743_M8 → Phosphate + H+ + GDP + PAS_chr4_0743_M8_COP_coated in the endoplasmic reticulum. PAS_chr4_0743_M8_COPII_TransM_ERGL1B_sec_Sec12p_Sar1p_Shl23p_Lst1p_Bet1p_Bos1p_complex Pre budding complex forming for soluble proteins, no gene assigned.
- 10 ATP + 10 H2O + PAS_chr4_0743_M9 → 10 ADP + 10 Phosphate + 10 H+ + PAS_chr4_0743_M9_misf in the endoplasmic reticulum. PAS chr4 0743 M9 ERAD misfold sec Kar2p complex, no gene assigned.
- PAS_chr4_0743_M9_misf → PAS_chr4_0743_M9_misf_G1 in the endoplasmic reticulum. PAS chr4 0743 M9 ERAD2B, no gene assigned.
- 2 H2O + PAS_chr4_0743_M9_misf_G1 → 2 D-Mannose + PAS_chr4_0743_M9_misf_G2 in the endoplasmic reticulum. PAS_chr4_0743_M9_ER demanosylation_s_ERAD3A_sec_Mns1p_complex, no gene assigned.
- 2 H2O + PAS_chr4_0743_M9_misf_G2 → 2 D-Mannose + PAS_chr4_0743_M9_misf_G3 in the endoplasmic reticulum. PAS_chr4_0743_M9_ERNG_FL_NG_Htm1p_Pdi1P complex ER demanosylation, no gene assigned.
- PAS_chr4_0743_M9_misf_G3 → PAS_chr4_0743_M9_misf_G4 in the endoplasmic reticulum. PAS chr4 0743 M9 GPImisfoldII, no gene assigned.
- PAS_chr4_0743_M9_misf_G4 → PAS_chr4_0743_M9_misf_G5 in the endoplasmic reticulum. PAS chr4 0743 M9 sec Ubc6p Ubc7p Hrd1p Hrd3p Der1p complex, no gene assigned.
- PAS_chr4_0743_M9_misf_G4 → PAS_chr4_0743_M9_misf_G5 in the endoplasmic reticulum. PAS chr4 0743 M9 ERADM2 sec Ubc6p Ubc7p Doa10p complex, no gene assigned.
- PAS_chr4_0743_M9_misf → PAS_chr4_0743_M9_misf2 in the endoplasmic reticulum. PAS chr4 0743 M9 cycle accumulation, no gene assigned.
- 100 ATP + 100 H2O + PAS_chr4_0743_M9_misf2 → 100 ADP + 100 Phosphate + 100 H+ + PAS_chr4_0743_M9_misfolding_acc in the endoplasmic reticulum. PAS chr4 0743 M9 cycle accumulation sec acc kar2p complex, no gene assigned.
- PAS_chr4_0777_peptide → PAS_chr4_0777_translocate_1 in the cytoplasm. PAS_chr4_0777_Post_translation_PSTA_sec_RAC_complex, no gene assigned.
- H2O + ATP + PAS_chr4_0777_translocate_1 → H+ + Phosphate + ADP + PAS_chr4_0777_translocate_2 in the cytoplasm. PAS_chr4_0777_Post_translation_PSTA_sec_Ssa1_Ydj1_Snl1_complex, no gene assigned.
- PAS_chr4_0777_translocate_2 → PAS_chr4_0777_translocate_3 in the cytoplasm. PAS_chr4_0777_Post_translation_PSTA_sec_SEC61SEC63C_complex, no gene assigned.
- 2 (Glc)3(GlcNAc)2(Man)9(PP-Dol)1 + PAS_chr4_0777 → 2 Dolichyl phosphate + PAS_chr4_0777_G3M9 in the endoplasmic reticulum. PAS_chr4_0777_ERNG_NG_OSTC_complex ER N-glycosylation, no gene assigned.
- 2 H2O + PAS_chr4_0777_G3M9 → 2 D-Glucose + PAS_chr4_0777_G2M9 in the endoplasmic reticulum. PAS_chr4_0777_ERNG_FLI_NG_Cwh41p_complex ER Glycan trimming I, no gene assigned.
- 2 H2O + PAS_chr4_0777_G2M9 → 2 D-Glucose + PAS_chr4_0777_G1M9 in the endoplasmic reticulum. PAS_chr4_0777_ERNG_FLII_NG_Rot2p_complex ER Glycan trimming II, no gene assigned.
- 2 H2O + PAS_chr4_0777_G1M9 → 2 D-Glucose + PAS_chr4_0777_M9 in the endoplasmic reticulum. PAS_chr4_0777_ERNG_FLIII_NG_Rot2p_complex ER Glycan trimming III, no gene assigned.
- 2 H2O + PAS_chr4_0777_M9 → 2 D-Mannose + PAS_chr4_0777_M8 in the endoplasmic reticulum. PAS_chr4_0777_ERNG_FLIV_NG_Mns1p_complex ER demanosylation I, no gene assigned.
- H2O + GTP + PAS_chr4_0777_M8 → Phosphate + H+ + GDP + PAS_chr4_0777_M8_COP_coated in the endoplasmic reticulum. PAS_chr4_0777_M8_COPII_TransM_ERGL1B_sec_Sec12p_Sar1p_Sec23p_Sec24p_Bet1p_Bos1p_complex Pre budding complex forming for soluble proteins, no gene assigned.
- H2O + GTP + PAS_chr4_0777_M8 → Phosphate + H+ + GDP + PAS_chr4_0777_M8_COP_coated in the endoplasmic reticulum. PAS_chr4_0777_M8_COPII_TransM_ERGL1B_sec_Sec12p_Sar1p_Shl23p_Lst1p_Bet1p_Bos1p_complex Pre budding complex forming for soluble proteins, no gene assigned.
- 19 ATP + 19 H2O + PAS_chr4_0777_M9 → 19 ADP + 19 Phosphate + 19 H+ + PAS_chr4_0777_M9_misf in the endoplasmic reticulum. PAS chr4 0777 M9 ERAD misfold sec Kar2p complex, no gene assigned.
- PAS_chr4_0777_M9_misf → PAS_chr4_0777_M9_misf_G1 in the endoplasmic reticulum. PAS chr4 0777 M9 ERAD2B, no gene assigned.
- 2 H2O + PAS_chr4_0777_M9_misf_G1 → 2 D-Mannose + PAS_chr4_0777_M9_misf_G2 in the endoplasmic reticulum. PAS_chr4_0777_M9_ER demanosylation_s_ERAD3A_sec_Mns1p_complex, no gene assigned.
- 2 H2O + PAS_chr4_0777_M9_misf_G2 → 2 D-Mannose + PAS_chr4_0777_M9_misf_G3 in the endoplasmic reticulum. PAS_chr4_0777_M9_ERNG_FL_NG_Htm1p_Pdi1P complex ER demanosylation, no gene assigned.
- PAS_chr4_0777_M9_misf_G3 → PAS_chr4_0777_M9_misf_G4 in the endoplasmic reticulum. PAS chr4 0777 M9 GPImisfoldII, no gene assigned.
- PAS_chr4_0777_M9_misf_G4 → PAS_chr4_0777_M9_misf_G5 in the endoplasmic reticulum. PAS chr4 0777 M9 sec Ubc6p Ubc7p Hrd1p Hrd3p Der1p complex, no gene assigned.
- PAS_chr4_0777_M9_misf_G4 → PAS_chr4_0777_M9_misf_G5 in the endoplasmic reticulum. PAS chr4 0777 M9 ERADM2 sec Ubc6p Ubc7p Doa10p complex, no gene assigned.
- PAS_chr4_0777_M9_misf → PAS_chr4_0777_M9_misf2 in the endoplasmic reticulum. PAS chr4 0777 M9 cycle accumulation, no gene assigned.
- 190 ATP + 190 H2O + PAS_chr4_0777_M9_misf2 → 190 ADP + 190 Phosphate + 190 H+ + PAS_chr4_0777_M9_misfolding_acc in the endoplasmic reticulum. PAS chr4 0777 M9 cycle accumulation sec acc kar2p complex, no gene assigned.
- PAS_chr4_0780_peptide → PAS_chr4_0780_translocate_1 in the cytoplasm. PAS_chr4_0780_Post_translation_PSTA_sec_RAC_complex, no gene assigned.
- H2O + ATP + PAS_chr4_0780_translocate_1 → H+ + Phosphate + ADP + PAS_chr4_0780_translocate_2 in the cytoplasm. PAS_chr4_0780_Post_translation_PSTA_sec_Ssa1_Ydj1_Snl1_complex, no gene assigned.
- PAS_chr4_0780_translocate_2 → PAS_chr4_0780_translocate_3 in the cytoplasm. PAS_chr4_0780_Post_translation_PSTA_sec_SEC61SEC63C_complex, no gene assigned.
- PAS_chr4_0783_peptide → PAS_chr4_0783_folding in the cytoplasm. PAS_chr4_0783 folding into c, no gene assigned.
- PAS_chr4_0783_folding → PAS_chr4_0783_misfolding in the cytoplasm. PAS_chr4_0783 Misfolding, no gene assigned.
- PAS_chr4_0783_misfolding → PAS_chr4_0783_subunit in the cytoplasm. PAS_chr4_0783 Misfolding, no gene assigned.
- 807 H2O + 807 ATP + PAS_chr4_0783_subunit → 807 H+ + 807 Phosphate + 19 L-Glutamine + 39 L-Glutamate + 807 ADP + 12 L-Methionine + 50 L-Serine + 57 L-Alanine + 42 L-Aspartate + 47 Glycine + 25 L-Asparagine + 25 L-Arginine + 13 L-Tryptophan + 18 L-Phenylalanine + 38 L-Lysine + 21 L-Tyrosine + 43 L-Threonine + 11 L-Cysteine + 55 L-Leucine + 12 L-Histidine + 40 L-Valine + 20 L-Proline + 35 L-Isoleucine in the cytoplasm. r_PAS_chr4_0783_subunit_degradation, no gene assigned.
- PAS_chr4_0784_peptide → PAS_chr4_0784_translocate_1 in the cytoplasm. PAS_chr4_0784_Post_translation_PSTA_sec_RAC_complex, no gene assigned.
- H2O + ATP + PAS_chr4_0784_translocate_1 → H+ + Phosphate + ADP + PAS_chr4_0784_translocate_2 in the cytoplasm. PAS_chr4_0784_Post_translation_PSTA_sec_Ssa1_Ydj1_Snl1_complex, no gene assigned.
- PAS_chr4_0784_translocate_2 → PAS_chr4_0784_translocate_3 in the cytoplasm. PAS_chr4_0784_Post_translation_PSTA_sec_SEC61SEC63C_complex, no gene assigned.
- (Glc)3(GlcNAc)2(Man)9(PP-Dol)1 + PAS_chr4_0784 → Dolichyl phosphate + PAS_chr4_0784_G3M9 in the endoplasmic reticulum. PAS_chr4_0784_ERNG_NG_OSTC_complex ER N-glycosylation, no gene assigned.
- H2O + PAS_chr4_0784_G3M9 → D-Glucose + PAS_chr4_0784_G2M9 in the endoplasmic reticulum. PAS_chr4_0784_ERNG_FLI_NG_Cwh41p_complex ER Glycan trimming I, no gene assigned.
- H2O + PAS_chr4_0784_G2M9 → D-Glucose + PAS_chr4_0784_G1M9 in the endoplasmic reticulum. PAS_chr4_0784_ERNG_FLII_NG_Rot2p_complex ER Glycan trimming II, no gene assigned.
- H2O + PAS_chr4_0784_G1M9 → D-Glucose + PAS_chr4_0784_M9 in the endoplasmic reticulum. PAS_chr4_0784_ERNG_FLIII_NG_Rot2p_complex ER Glycan trimming III, no gene assigned.
- H2O + PAS_chr4_0784_M9 → D-Mannose + PAS_chr4_0784_M8 in the endoplasmic reticulum. PAS_chr4_0784_ERNG_FLIV_NG_Mns1p_complex ER demanosylation I, no gene assigned.
- H2O + GTP + PAS_chr4_0784_M8 → Phosphate + H+ + GDP + PAS_chr4_0784_M8_COP_coated in the endoplasmic reticulum. PAS_chr4_0784_M8_COPII_TransM_ERGL1B_sec_Sec12p_Sar1p_Sec23p_Sec24p_Bet1p_Bos1p_complex Pre budding complex forming for soluble proteins, no gene assigned.
- H2O + GTP + PAS_chr4_0784_M8 → Phosphate + H+ + GDP + PAS_chr4_0784_M8_COP_coated in the endoplasmic reticulum. PAS_chr4_0784_M8_COPII_TransM_ERGL1B_sec_Sec12p_Sar1p_Shl23p_Lst1p_Bet1p_Bos1p_complex Pre budding complex forming for soluble proteins, no gene assigned.
- 8 ATP + 8 H2O + PAS_chr4_0784_M9 → 8 ADP + 8 Phosphate + 8 H+ + PAS_chr4_0784_M9_misf in the endoplasmic reticulum. PAS chr4 0784 M9 ERAD misfold sec Kar2p complex, no gene assigned.
- PAS_chr4_0784_M9_misf → PAS_chr4_0784_M9_misf_G1 in the endoplasmic reticulum. PAS chr4 0784 M9 ERAD2B, no gene assigned.
- H2O + PAS_chr4_0784_M9_misf_G1 → D-Mannose + PAS_chr4_0784_M9_misf_G2 in the endoplasmic reticulum. PAS_chr4_0784_M9_ER demanosylation_s_ERAD3A_sec_Mns1p_complex, no gene assigned.
- H2O + PAS_chr4_0784_M9_misf_G2 → D-Mannose + PAS_chr4_0784_M9_misf_G3 in the endoplasmic reticulum. PAS_chr4_0784_M9_ERNG_FL_NG_Htm1p_Pdi1P complex ER demanosylation, no gene assigned.
- PAS_chr4_0784_M9_misf_G3 → PAS_chr4_0784_M9_misf_G4 in the endoplasmic reticulum. PAS chr4 0784 M9 GPImisfoldII, no gene assigned.
- PAS_chr4_0784_M9_misf_G4 → PAS_chr4_0784_M9_misf_G5 in the endoplasmic reticulum. PAS chr4 0784 M9 sec Ubc6p Ubc7p Hrd1p Hrd3p Der1p complex, no gene assigned.
- PAS_chr4_0784_M9_misf_G4 → PAS_chr4_0784_M9_misf_G5 in the endoplasmic reticulum. PAS chr4 0784 M9 ERADM2 sec Ubc6p Ubc7p Doa10p complex, no gene assigned.
- PAS_chr4_0784_M9_misf → PAS_chr4_0784_M9_misf2 in the endoplasmic reticulum. PAS chr4 0784 M9 cycle accumulation, no gene assigned.
- 80 ATP + 80 H2O + PAS_chr4_0784_M9_misf2 → 80 ADP + 80 Phosphate + 80 H+ + PAS_chr4_0784_M9_misfolding_acc in the endoplasmic reticulum. PAS chr4 0784 M9 cycle accumulation sec acc kar2p complex, no gene assigned.
- PAS_chr4_0785_peptide → PAS_chr4_0785_folding in the cytoplasm. PAS_chr4_0785 folding into c, no gene assigned.
- PAS_chr4_0785_folding → PAS_chr4_0785_misfolding in the cytoplasm. PAS_chr4_0785 Misfolding, no gene assigned.
- PAS_chr4_0785_misfolding → PAS_chr4_0785_subunit in the cytoplasm. PAS_chr4_0785 Misfolding, no gene assigned.
- 482 H2O + 482 ATP + PAS_chr4_0785_subunit → 482 H+ + 482 Phosphate + 12 L-Glutamine + 24 L-Glutamate + 482 ADP + 11 L-Methionine + 27 L-Serine + 30 L-Alanine + 23 L-Aspartate + 35 Glycine + 16 L-Asparagine + 21 L-Arginine + 8 L-Tryptophan + 10 L-Phenylalanine + 21 L-Lysine + 19 L-Tyrosine + 14 L-Threonine + 7 L-Cysteine + 20 L-Leucine + 11 L-Histidine + 19 L-Valine + 19 L-Proline + 25 L-Isoleucine in the cytoplasm. r_PAS_chr4_0785_subunit_degradation, no gene assigned.
- PAS_chr4_0786_peptide → PAS_chr4_0786_folding in the cytoplasm. PAS_chr4_0786 folding into c, no gene assigned.
- PAS_chr4_0786_folding → PAS_chr4_0786_misfolding in the cytoplasm. PAS_chr4_0786 Misfolding, no gene assigned.
- PAS_chr4_0786_misfolding → PAS_chr4_0786_subunit in the cytoplasm. PAS_chr4_0786 Misfolding, no gene assigned.
- 200 H2O + 200 ATP + PAS_chr4_0786_subunit → 200 H+ + 200 Phosphate + 3 L-Glutamine + 6 L-Glutamate + 200 ADP + 2 L-Methionine + 9 L-Serine + 13 L-Alanine + 11 L-Aspartate + 25 Glycine + 8 L-Asparagine + 5 L-Arginine + 5 L-Phenylalanine + 8 L-Lysine + L-Tyrosine + 15 L-Threonine + 2 L-Cysteine + 7 L-Leucine + 7 L-Histidine + 14 L-Valine + 6 L-Proline + 8 L-Isoleucine in the cytoplasm. r_PAS_chr4_0786_subunit_degradation, no gene assigned.
- PAS_chr4_0790_peptide → PAS_chr4_0790_folding in the cytoplasm. PAS_chr4_0790 folding into c, no gene assigned.
- PAS_chr4_0790_folding → PAS_chr4_0790_misfolding in the cytoplasm. PAS_chr4_0790 Misfolding, no gene assigned.
- PAS_chr4_0790_misfolding → PAS_chr4_0790_subunit in the cytoplasm. PAS_chr4_0790 Misfolding, no gene assigned.
- 1409 H2O + 1409 ATP + PAS_chr4_0790_subunit → 1409 H+ + 1409 Phosphate + 35 L-Glutamine + 67 L-Glutamate + 1409 ADP + 17 L-Methionine + 72 L-Serine + 38 L-Alanine + 84 L-Aspartate + 67 Glycine + 61 L-Asparagine + 48 L-Arginine + 21 L-Tryptophan + 59 L-Phenylalanine + 85 L-Lysine + 49 L-Tyrosine + 61 L-Threonine + 12 L-Cysteine + 92 L-Leucine + 28 L-Histidine + 68 L-Valine + 51 L-Proline + 70 L-Isoleucine in the cytoplasm. r_PAS_chr4_0790_subunit_degradation, no gene assigned.
- PAS_chr4_0806_peptide → PAS_chr4_0806_translocate_1 in the cytoplasm. PAS_chr4_0806 signal peptide recognition, no gene assigned.
- PAS_chr4_0806_translocate_1 → PAS_chr4_0806_translocate_2 in the cytoplasm. PAS_chr4_0806 signal peptide recognition, no gene assigned.
- 2 H2O + 2 GTP + PAS_chr4_0806_translocate_2 → H+ + 2 Phosphate + 2 GDP + PAS_chr4_0806_translocate_3 in the cytoplasm. Biding of PAS_chr4_0806-SRPC-SRC to the translocator SEC61C SRCPC and SRC dissociation, no gene assigned.
- 2 H2O + 2 GTP + PAS_chr4_0806_translocate_2 → H+ + 2 Phosphate + 2 GDP + PAS_chr4_0806_translocate_3 in the cytoplasm. Biding of PAS_chr4_0806-SRPC-SRC to the translocator SEC61C alternative SRCPC and SRC dissociation, no gene assigned.
- 2 (Glc)3(GlcNAc)2(Man)9(PP-Dol)1 + PAS_chr4_0806 → 2 Dolichyl phosphate + PAS_chr4_0806_G3M9 in the endoplasmic reticulum. PAS_chr4_0806_ERNG_NG_OSTC_complex ER N-glycosylation, no gene assigned.
- 2 H2O + PAS_chr4_0806_G3M9 → 2 D-Glucose + PAS_chr4_0806_G2M9 in the endoplasmic reticulum. PAS_chr4_0806_ERNG_FLI_NG_Cwh41p_complex ER Glycan trimming I, no gene assigned.
- 2 H2O + PAS_chr4_0806_G2M9 → 2 D-Glucose + PAS_chr4_0806_G1M9 in the endoplasmic reticulum. PAS_chr4_0806_ERNG_FLII_NG_Rot2p_complex ER Glycan trimming II, no gene assigned.
- 2 H2O + PAS_chr4_0806_G1M9 → 2 D-Glucose + PAS_chr4_0806_M9 in the endoplasmic reticulum. PAS_chr4_0806_ERNG_FLIII_NG_Rot2p_complex ER Glycan trimming III, no gene assigned.
- 2 H2O + PAS_chr4_0806_M9 → 2 D-Mannose + PAS_chr4_0806_M8 in the endoplasmic reticulum. PAS_chr4_0806_ERNG_FLIV_NG_Mns1p_complex ER demanosylation I, no gene assigned.
- H2O + GTP + PAS_chr4_0806_M8 → Phosphate + H+ + GDP + PAS_chr4_0806_M8_COP_coated in the endoplasmic reticulum. PAS_chr4_0806_M8_s_COPII_normal_ERGL1A_sec_Sec12p_Sar1p_Sec23p_Sec24p_Erv29p_Bet1p_Bos1p_complex Pre budding complex forming for soluble proteins, no gene assigned.
- H2O + GTP + PAS_chr4_0806_M8 → Phosphate + H+ + GDP + PAS_chr4_0806_M8_COP_coated in the endoplasmic reticulum. PAS_chr4_0806_M8_s_COPII_normal_ERGL1A_sec_Sec12p_Sar1p_Shl23p_Lst1p_Erv29p_Bet1p_Bos1p_complex Pre budding complex forming for soluble proteins, no gene assigned.
- 17 ATP + 17 H2O + PAS_chr4_0806_M9 → 17 ADP + 17 Phosphate + 17 H+ + PAS_chr4_0806_M9_misf in the endoplasmic reticulum. PAS chr4 0806 M9 ERAD misfold sec Kar2p complex, no gene assigned.
- PAS_chr4_0806_M9_misf → PAS_chr4_0806_M9_misf_G1 in the endoplasmic reticulum. PAS chr4 0806 M9 ERAD2B, no gene assigned.
- 2 H2O + PAS_chr4_0806_M9_misf_G1 → 2 D-Mannose + PAS_chr4_0806_M9_misf_G2 in the endoplasmic reticulum. PAS_chr4_0806_M9_ER demanosylation_s_ERAD3A_sec_Mns1p_complex, no gene assigned.
- 2 H2O + PAS_chr4_0806_M9_misf_G2 → 2 D-Mannose + PAS_chr4_0806_M9_misf_G3 in the endoplasmic reticulum. PAS_chr4_0806_M9_ERNG_FL_NG_Htm1p_Pdi1P complex ER demanosylation, no gene assigned.
- PAS_chr4_0806_M9_misf_G3 → PAS_chr4_0806_M9_misf_G4 in the endoplasmic reticulum. PAS chr4 0806 M9 GPImisfoldII, no gene assigned.
- PAS_chr4_0806_M9_misf_G4 → PAS_chr4_0806_M9_misf_G5 in the endoplasmic reticulum. PAS_chr4_0806_M9_Survaliancecplx formation of misfoled protein_Yos9p_Hrd3p_Hrd1p_Usa1p_Der1p, no gene assigned.
- PAS_chr4_0806_M9_misf → PAS_chr4_0806_M9_misf2 in the endoplasmic reticulum. PAS chr4 0806 M9 cycle accumulation, no gene assigned.
- 170 ATP + 170 H2O + PAS_chr4_0806_M9_misf2 → 170 ADP + 170 Phosphate + 170 H+ + PAS_chr4_0806_M9_misfolding_acc in the endoplasmic reticulum. PAS chr4 0806 M9 cycle accumulation sec acc kar2p complex, no gene assigned.
- PAS_chr4_0815_peptide → PAS_chr4_0815_folding in the cytoplasm. PAS_chr4_0815 folding into c, no gene assigned.
- PAS_chr4_0815_folding → PAS_chr4_0815_misfolding in the cytoplasm. PAS_chr4_0815 Misfolding, no gene assigned.
- PAS_chr4_0815_misfolding → PAS_chr4_0815_subunit in the cytoplasm. PAS_chr4_0815 Misfolding, no gene assigned.
- 444 H2O + 444 ATP + PAS_chr4_0815_subunit → 444 H+ + 444 Phosphate + 7 L-Glutamine + 19 L-Glutamate + 444 ADP + 5 L-Methionine + 23 L-Serine + 36 L-Alanine + 22 L-Aspartate + 27 Glycine + 18 L-Asparagine + 6 L-Arginine + L-Tryptophan + 15 L-Phenylalanine + 28 L-Lysine + 8 L-Tyrosine + 19 L-Threonine + 2 L-Cysteine + 33 L-Leucine + 4 L-Histidine + 32 L-Valine + 15 L-Proline + 23 L-Isoleucine in the cytoplasm. r_PAS_chr4_0815_subunit_degradation, no gene assigned.
- PAS_chr4_0816_peptide → PAS_chr4_0816_folding in the cytoplasm. PAS_chr4_0816 folding into c, no gene assigned.
- PAS_chr4_0816_folding → PAS_chr4_0816_misfolding in the cytoplasm. PAS_chr4_0816 Misfolding, no gene assigned.
- PAS_chr4_0816_misfolding → PAS_chr4_0816_subunit in the cytoplasm. PAS_chr4_0816 Misfolding, no gene assigned.
- 1015 H2O + 1015 ATP + PAS_chr4_0816_subunit → 1015 H+ + 1015 Phosphate + 26 L-Glutamine + 60 L-Glutamate + 1015 ADP + 16 L-Methionine + 44 L-Serine + 47 L-Alanine + 48 L-Aspartate + 60 Glycine + 36 L-Asparagine + 54 L-Arginine + 13 L-Tryptophan + 31 L-Phenylalanine + 37 L-Lysine + 42 L-Tyrosine + 48 L-Threonine + 10 L-Cysteine + 67 L-Leucine + 22 L-Histidine + 49 L-Valine + 34 L-Proline + 38 L-Isoleucine in the cytoplasm. r_PAS_chr4_0816_subunit_degradation, no gene assigned.
- PAS_chr4_0818_peptide → PAS_chr4_0818_folding in the cytoplasm. PAS_chr4_0818 folding into c, no gene assigned.
- PAS_chr4_0818_folding → PAS_chr4_0818_misfolding in the cytoplasm. PAS_chr4_0818 Misfolding, no gene assigned.
- PAS_chr4_0818_misfolding → PAS_chr4_0818_subunit in the cytoplasm. PAS_chr4_0818 Misfolding, no gene assigned.
- 364 H2O + 364 ATP + PAS_chr4_0818_subunit → 364 H+ + 364 Phosphate + 10 L-Glutamine + 23 L-Glutamate + 364 ADP + 10 L-Methionine + 16 L-Serine + 10 L-Alanine + 13 L-Aspartate + 18 Glycine + 14 L-Asparagine + 17 L-Arginine + 5 L-Tryptophan + 12 L-Phenylalanine + 21 L-Lysine + 9 L-Tyrosine + 19 L-Threonine + 9 L-Cysteine + 26 L-Leucine + 5 L-Histidine + 14 L-Valine + 9 L-Proline + 21 L-Isoleucine in the cytoplasm. r_PAS_chr4_0818_subunit_degradation, no gene assigned.
- PAS_chr4_0826_peptide → PAS_chr4_0826_folding in the cytoplasm. PAS_chr4_0826 folding into c, no gene assigned.
- PAS_chr4_0826_folding → PAS_chr4_0826_misfolding in the cytoplasm. PAS_chr4_0826 Misfolding, no gene assigned.
- PAS_chr4_0826_misfolding → PAS_chr4_0826_subunit in the cytoplasm. PAS_chr4_0826 Misfolding, no gene assigned.
- 435 H2O + 435 ATP + PAS_chr4_0826_subunit → 435 H+ + 435 Phosphate + 10 L-Glutamine + 22 L-Glutamate + 435 ADP + 5 L-Methionine + 24 L-Serine + 19 L-Alanine + 24 L-Aspartate + 14 Glycine + 24 L-Asparagine + 21 L-Arginine + 2 L-Tryptophan + 15 L-Phenylalanine + 21 L-Lysine + 8 L-Tyrosine + 16 L-Threonine + 7 L-Cysteine + 22 L-Leucine + 7 L-Histidine + 30 L-Valine + 19 L-Proline + 26 L-Isoleucine in the cytoplasm. r_PAS_chr4_0826_subunit_degradation, no gene assigned.
- PAS_chr4_0830_peptide → PAS_chr4_0830_translocate_1 in the cytoplasm. PAS_chr4_0830 signal peptide recognition, no gene assigned.
- PAS_chr4_0830_translocate_1 → PAS_chr4_0830_translocate_2 in the cytoplasm. PAS_chr4_0830 signal peptide recognition, no gene assigned.
- 2 H2O + 2 GTP + PAS_chr4_0830_translocate_2 → H+ + 2 Phosphate + 2 GDP + PAS_chr4_0830_translocate_3 in the cytoplasm. Biding of PAS_chr4_0830-SRPC-SRC to the translocator SEC61C SRCPC and SRC dissociation, no gene assigned.
- 2 H2O + 2 GTP + PAS_chr4_0830_translocate_2 → H+ + 2 Phosphate + 2 GDP + PAS_chr4_0830_translocate_3 in the cytoplasm. Biding of PAS_chr4_0830-SRPC-SRC to the translocator SEC61C alternative SRCPC and SRC dissociation, no gene assigned.
- Dolichyl phosphate D-mannose + PAS_chr4_0830 → Dolichyl phosphate + PAS_chr4_0830_OG_M1 in the endoplasmic reticulum. PAS_chr4_0830_OG_EROG_Pmt2p_Pmt5p_Pmt1p_Pmt6p_Pmt4p_complex ER O-glycosylation, no gene assigned.
- (Glc)3(GlcNAc)2(Man)9(PP-Dol)1 + PAS_chr4_0830_OG_M1 → Dolichyl phosphate + PAS_chr4_0830_OG_M1_G3M9 in the endoplasmic reticulum. PAS_chr4_0830_OG_M1_ERNG_NG_OSTC_complex ER N-glycosylation, no gene assigned.
- H2O + PAS_chr4_0830_OG_M1_G3M9 → D-Glucose + PAS_chr4_0830_OG_M1_G2M9 in the endoplasmic reticulum. PAS_chr4_0830_OG_M1_ERNG_FLI_NG_Cwh41p_complex ER Glycan trimming I, no gene assigned.
- H2O + PAS_chr4_0830_OG_M1_G2M9 → D-Glucose + PAS_chr4_0830_OG_M1_G1M9 in the endoplasmic reticulum. PAS_chr4_0830_OG_M1_ERNG_FLII_NG_Rot2p_complex ER Glycan trimming II, no gene assigned.
- H2O + PAS_chr4_0830_OG_M1_G1M9 → D-Glucose + PAS_chr4_0830_OG_M1_M9 in the endoplasmic reticulum. PAS_chr4_0830_OG_M1_ERNG_FLIII_NG_Rot2p_complex ER Glycan trimming III, no gene assigned.
- H2O + PAS_chr4_0830_OG_M1_M9 → D-Mannose + PAS_chr4_0830_OG_M1_M8 in the endoplasmic reticulum. PAS_chr4_0830_OG_M1_ERNG_FLIV_NG_Mns1p_complex ER demanosylation I, no gene assigned.
- H2O + GTP + PAS_chr4_0830_OG_M1_M8 → Phosphate + H+ + GDP + PAS_chr4_0830_OG_M1_M8_COP_coated in the endoplasmic reticulum. PAS_chr4_0830_OG_M1_M8_COPII_TransM_ERGL1B_sec_Sec12p_Sar1p_Sec23p_Sec24p_Bet1p_Bos1p_complex Pre budding complex forming for soluble proteins, no gene assigned.
- H2O + GTP + PAS_chr4_0830_OG_M1_M8 → Phosphate + H+ + GDP + PAS_chr4_0830_OG_M1_M8_COP_coated in the endoplasmic reticulum. PAS_chr4_0830_OG_M1_M8_COPII_TransM_ERGL1B_sec_Sec12p_Sar1p_Shl23p_Lst1p_Bet1p_Bos1p_complex Pre budding complex forming for soluble proteins, no gene assigned.
- 12 ATP + 12 H2O + PAS_chr4_0830_OG_M1_M9 → 12 ADP + 12 Phosphate + 12 H+ + PAS_chr4_0830_OG_M1_M9_misf in the endoplasmic reticulum. PAS chr4 0830 OG M1 M9 ERAD misfold sec Kar2p complex, no gene assigned.
- PAS_chr4_0830_OG_M1_M9_misf → PAS_chr4_0830_OG_M1_M9_misf_G1 in the endoplasmic reticulum. PAS chr4 0830 OG M1 M9 ERAD2B, no gene assigned.
- H2O + PAS_chr4_0830_OG_M1_M9_misf_G1 → D-Mannose + PAS_chr4_0830_OG_M1_M9_misf_G2 in the endoplasmic reticulum. PAS_chr4_0830_OG_M1_M9_ER demanosylation_s_ERAD3A_sec_Mns1p_complex, no gene assigned.
- H2O + PAS_chr4_0830_OG_M1_M9_misf_G2 → D-Mannose + PAS_chr4_0830_OG_M1_M9_misf_G3 in the endoplasmic reticulum. PAS_chr4_0830_OG_M1_M9_ERNG_FL_NG_Htm1p_Pdi1P complex ER demanosylation, no gene assigned.
- PAS_chr4_0830_OG_M1_M9_misf_G3 → PAS_chr4_0830_OG_M1_M9_misf_G4 in the endoplasmic reticulum. PAS chr4 0830 OG M1 M9 GPImisfoldII, no gene assigned.
- PAS_chr4_0830_OG_M1_M9_misf_G4 → PAS_chr4_0830_OG_M1_M9_misf_G5 in the endoplasmic reticulum. PAS_chr4_0830_OG_M1_M9_Survaliancecplx formation of misfoled protein_Yos9p_Hrd3p_Hrd1p_Usa1p_Der1p, no gene assigned.
- PAS_chr4_0830_OG_M1_M9_misf → PAS_chr4_0830_OG_M1_M9_misf2 in the endoplasmic reticulum. PAS chr4 0830 OG M1 M9 cycle accumulation, no gene assigned.
- 120 ATP + 120 H2O + PAS_chr4_0830_OG_M1_M9_misf2 → 120 ADP + 120 Phosphate + 120 H+ + PAS_chr4_0830_OG_M1_M9_misfolding_acc in the endoplasmic reticulum. PAS chr4 0830 OG M1 M9 cycle accumulation sec acc kar2p complex, no gene assigned.
- PAS_chr4_0836_peptide → PAS_chr4_0836_translocate_1 in the cytoplasm. PAS_chr4_0836_Post_translation_PSTA_sec_RAC_complex, no gene assigned.
- H2O + ATP + PAS_chr4_0836_translocate_1 → H+ + Phosphate + ADP + PAS_chr4_0836_translocate_2 in the cytoplasm. PAS_chr4_0836_Post_translation_PSTA_sec_Ssa1_Ydj1_Snl1_complex, no gene assigned.